Path2Models BMID000000140500: Toluene degradation
Organism: Bacillus cereus var. anthracis (strain CI)
1 reaction and 1 gene.
The model assigns no subsystems; reactions are grouped by the KEGG pathway of their KEGG reaction, so a group may be only a fragment of its pathway. Arrows are two-way because the pipeline did not curate directions.

1. R05599 (MNXR16220_i), EC 4.2.1.-
   H2O + (E)-2-benzylidenesuccinyl-CoA(5-) <-> 2-carboxymethyl-3-hydroxyphenylpropionyl-CoA  (intracellular)
   Genes: MetaCyc_GHO7_2863_MONOMER
   KEGG R05599